One subsystem of KBase model GCF_000307105.1, a genome-scale metabolic model of Desulfobacula toluolica Tol2: 12 reactions and 27 genes.
The model file names no subsystems; reactions are grouped by the subsystem or pathway that their identifiers have in BiGG, VMH, KEGG or MetaCyc, so a group may be only a fragment of its pathway.

reaction | equation | compartment | EC | gene rule | PMID
L-Aspartic acid:oxygen oxidoreductase (deaminating) | H2O + O2 + L-Aspartate => NH3 + H2O2 + Oxaloacetate | cytosol | 1.4.3.16, 1.4.3.2 | TOL2_RS19750 | -
L-Aspartate:2-oxoglutarate aminotransferase | 2-Oxoglutarate + L-Aspartate <=> L-Glutamate + Oxaloacetate | cytosol | 2.6.1.1 | TOL2_RS12950 and TOL2_RS08135 and TOL2_RS04145 and TOL2_RS19250 | -
L-glutamine:D-fructose-6-phosphate isomerase (deaminating) | L-Glutamine + D-fructose-6-phosphate <=> L-Glutamate + D-Glucosamine phosphate | cytosol | 2.6.1.16 | TOL2_RS07130 | -
4-Aminobutanoate:2-oxoglutarate aminotransferase | 2-Oxoglutarate + GABA <=> L-Glutamate + 4-Oxobutanoate | cytosol | 2.6.1.19 | TOL2_RS00745 | -
L-Glutamate:ammonia ligase (ADP-forming) | ATP + NH3 + L-Glutamate => ADP + Phosphate + L-Glutamine + H+ | cytosol | 6.3.1.2 | TOL2_RS08470 and TOL2_RS22690 | -
L-Glutamate:NADP+ oxidoreductase (transaminating) | NADP + 2 L-Glutamate <=> NADPH + 2-Oxoglutarate + L-Glutamine + H+ | cytosol | 1.4.1.13 | TOL2_RS21690 and TOL2_RS00145 and TOL2_RS17295 and TOL2_RS15840 and TOL2_RS17290 and TOL2_RS21805 and TOL2_RS17265 and TOL2_RS17255 and TOL2_RS02180 and TOL2_RS17260 and TOL2_RS19635 | -
L-Glutamate:NADP+ oxidoreductase (deaminating) | H2O + NADP + L-Glutamate <=> NADPH + NH3 + 2-Oxoglutarate + H+ | cytosol | 1.4.1.3, 1.4.1.4 | TOL2_RS12740 and TOL2_RS02975 and TOL2_RS21460 | -
L-glutamate 1-carboxy-lyase (4-aminobutanoate-forming) | L-Glutamate + H+ => CO2 + GABA | cytosol | 4.1.1.15 | TOL2_RS05760 | -
L-Alanine:NAD+ oxidoreductase (deaminating) | H2O + NAD + L-Alanine <=> NADH + NH3 + Pyruvate + H+ | cytosol | 1.4.1.1 | TOL2_RS16095 | -
L-Citrulline:L-aspartate ligase (AMP-forming) | ATP + L-Aspartate + Citrulline <=> PPi + AMP + 2 H+ + L-Argininosuccinate | cytosol | 6.3.4.5 | TOL2_RS21520 | -
2-(Nomega-L-arginino)succinate arginine-lyase (fumarate-forming) | L-Argininosuccinate <=> L-Arginine + Fumarate | cytosol | 4.3.2.1 | TOL2_RS13190 | -
L-Aspartate:ammonia ligase (AMP-forming) | ATP + NH3 + L-Aspartate => PPi + AMP + 2 H+ + L-Asparagine | cytosol | 6.3.1.1, 6.3.5.4 | - | -

Genes: TOL2_RS19750, TOL2_RS13190, TOL2_RS07130, TOL2_RS00745, TOL2_RS08470, TOL2_RS22690, TOL2_RS12740, TOL2_RS02975, TOL2_RS21460, TOL2_RS16095, TOL2_RS12950, TOL2_RS08135, TOL2_RS04145, TOL2_RS19250, TOL2_RS05760, TOL2_RS21520, TOL2_RS21690, TOL2_RS00145, TOL2_RS17295, TOL2_RS15840, TOL2_RS17290, TOL2_RS21805, TOL2_RS17265, TOL2_RS17255, TOL2_RS02180, TOL2_RS17260, TOL2_RS19635

Subsystem: Alanine, aspartate and glutamate metabolism